Exchange and demand reactions in Saccharomyces cerevisiae S288C
Subsystem of iFF708 (Sophlechim/Modelagem-in-silico-de-plataformas-microbianas-em-escala-gen-mica), a genome-scale metabolic model of Saccharomyces cerevisiae S288C. It holds 1 reaction.

Boundary reactions, extracellular space, both ways: hydroxypropionic acid_3HP.